Cardiolipin Biosynthesis CL(16:0/22:6(4Z,7Z,10Z,13Z,16Z,19Z)/22:5(4Z,7Z,10Z,13Z,16Z)/22:5(4Z,7Z,10Z,13Z,16Z)) (SMP0027473, PW028350)

Organism: Homo sapiens
Category: Metabolic

Description:
Cardiolipin (CL) is an important component of the inner mitochondrial membrane where it constitutes about 20% of the total lipid composition. It is essential for the optimal function of numerous enzymes that are involved in mitochondrial energy metabolism. (Wikipedia) Cardiolipin biosynthesis occurs mainly in the mitochondria, but there also exists an alternative synthesis route for CDP-diacylglycerol that takes place in the endoplasmic reticulum. This second route may supplement this pathway. All membrane-localized enzymes are coloured dark green in the image. First, dihydroxyacetone phosphate (or glycerone phosphate) from glycolysis is used by the cytosolic enzyme glycerol-3-phosphate dehydrogenase [NAD(+)] to synthesize sn-glycerol 3-phosphate. Second, the mitochondrial outer membrane enzyme glycerol-3-phosphate acyltransferase esterifies an acyl-group to the sn-1 position of sn-glycerol 3-phosphate to form 1-acyl-sn-glycerol 3-phosphate (lysophosphatidic acid or LPA). Third, the enzyme 1-acyl-sn-glycerol-3-phosphate acyltransferase converts LPA into phosphatidic acid (PA or 1,2-diacyl-sn-glycerol 3-phosphate) by esterifying an acyl-group to the sn-2 position of the glycerol backbone. PA is then transferred to the inner mitochondrial membrane to continue cardiolipin synthesis. Fourth, magnesium-dependent phosphatidate cytidylyltransferase catalyzes the conversion of PA into CDP-diacylglycerol. Fifth, CDP-diacylglycerol--glycerol-3-phosphate 3-phosphatidyltransferase synthesizes phosphatidylglycerophosphate (PGP). Sixth, phosphatidylglycerophosphatase and protein-tyrosine phosphatase dephosphorylates PGP to form phosphatidylglycerol (PG). Last, cardiolipin synthase catalyzes the synthesis of cardiolipin by transferring a phosphatidyl group from a second CDP-diacylglycerol to PG. It requires a divalent metal cation cofactor.

Proteins:
Phosphatidate cytidylyltransferase 2 (CDS2, O95674); Cardiolipin synthase (CRLS1, Q9UJA2); CDP-diacylglycerol--glycerol-3-phosphate 3-phosphatidyltransferase, mitochondrial (PGS1, Q32NB8); Glycerol-3-phosphate acyltransferase 1, mitochondrial (GPAM, Q9HCL2); Glycerol-3-phosphate dehydrogenase [NAD(+)], cytoplasmic (GPD1, P21695); Phosphatidylglycerophosphatase and protein-tyrosine phosphatase 1 (PTPMT1, Q8WUK0); 1-acyl-sn-glycerol-3-phosphate acyltransferase epsilon (AGPAT5, Q9NUQ2)

Metabolites:
CDP-DG(16:0/22:6(4Z,7Z,10Z,13Z,16Z,19Z)); CDP-DG(22:5(4Z,7Z,10Z,13Z,16Z)/22:5(4Z,7Z,10Z,13Z,16Z)); CL(16:0/22:6(4Z,7Z,10Z,13Z,16Z,19Z)/22:5(4Z,7Z,10Z,13Z,16Z)/22:5(4Z,7Z,10Z,13Z,16Z)); Coenzyme A; Cytidine monophosphate; Cytidine triphosphate; Dihydroxyacetone phosphate; Docosahexaenoyl-CoA; Glycerol 3-phosphate; Hydrogen Ion; LPA(16:0/0:0); NAD; NADH; PA(16:0/22:6(4Z,7Z,10Z,13Z,16Z,19Z)); PG(16:0/22:6(4Z,7Z,10Z,13Z,16Z,19Z)); PGP(16:0/22:6(4Z,7Z,10Z,13Z,16Z,19Z)); Palmityl-CoA; Phosphate; Pyrophosphate; Water

Reactions:
1. NADH + Dihydroxyacetone phosphate + Hydrogen Ion => NAD + Glycerol 3-phosphate; enzyme: Glycerol-3-phosphate dehydrogenase [NAD(+)], cytoplasmic (GPD1)
2. Palmityl-CoA + Glycerol 3-phosphate => Coenzyme A + LPA(16:0/0:0); enzyme: Glycerol-3-phosphate acyltransferase 1, mitochondrial (GPAM)
3. Docosahexaenoyl-CoA + LPA(16:0/0:0) => Coenzyme A + PA(16:0/22:6(4Z,7Z,10Z,13Z,16Z,19Z)); enzyme: 1-acyl-sn-glycerol-3-phosphate acyltransferase epsilon (AGPAT5)
4. Cytidine triphosphate + PA(16:0/22:6(4Z,7Z,10Z,13Z,16Z,19Z)) => CDP-DG(16:0/22:6(4Z,7Z,10Z,13Z,16Z,19Z)) + Pyrophosphate; enzyme: Phosphatidate cytidylyltransferase 2 (CDS2); EC 2.7.7.41
5. CDP-DG(16:0/22:6(4Z,7Z,10Z,13Z,16Z,19Z)) + Glycerol 3-phosphate => Cytidine monophosphate + PGP(16:0/22:6(4Z,7Z,10Z,13Z,16Z,19Z)); enzyme: CDP-diacylglycerol--glycerol-3-phosphate 3-phosphatidyltransferase, mitochondrial (PGS1); EC 2.7.8.5
6. Water + PGP(16:0/22:6(4Z,7Z,10Z,13Z,16Z,19Z)) => PG(16:0/22:6(4Z,7Z,10Z,13Z,16Z,19Z)) + Phosphate; enzyme: Phosphatidylglycerophosphatase and protein-tyrosine phosphatase 1 (PTPMT1)
7. CDP-DG(22:5(4Z,7Z,10Z,13Z,16Z)/22:5(4Z,7Z,10Z,13Z,16Z)) + PG(16:0/22:6(4Z,7Z,10Z,13Z,16Z,19Z)) => Cytidine monophosphate + CL(16:0/22:6(4Z,7Z,10Z,13Z,16Z,19Z)/22:5(4Z,7Z,10Z,13Z,16Z)/22:5(4Z,7Z,10Z,13Z,16Z)); enzyme: Cardiolipin synthase (CRLS1)

Linked pathways:
Glycolysis via Dihydroxyacetone phosphate

References:
PMID 16678169, PMID 21173190, PMID 22409430, PMID 18238778, PMID 16460752, PMID 24549054, PMID 7772607, PMID 14702039, PMID 17974005